One subsystem of NT5042 (franciscozorrilla/melanie_screen_GEMs), a genome-scale metabolic model of an organism or community that the file does not name: 4 reactions and 4 genes.
The model file names no subsystems; reactions are grouped by the subsystem or pathway that their identifiers have in BiGG, VMH, KEGG or MetaCyc, so a group may be only a fragment of its pathway.

- NAD+ + R R 2 3 Butanediol <-> H+ + NADH + R Acetoin in the cytosol. R R  butanediol dehydrogenase (EC 1.1.1.4), encoded by NC_014334_2_2521.
- ATP + Butyrate (n-C4:0) -> ADP + Butanoyl phosphate in the cytosol. Butyrate kinase (EC 2.7.2.7), encoded by NC_014334_2_1303.
- Butanoyl-CoA + Phosphate <-> CoA + Butanoyl phosphate in the cytosol. Phosphate butyryltransferase (EC 2.3.1.19), encoded by NC_014334_2_1304 or NC_014334_2_851.
- CO2 + H2O <-> H+ + Bicarbonate in the cytosol. HCO3 equilibration reaction (EC 4.2.1.1), spontaneous (no gene).

Subsystem: Butanoate metabolism